Purine metabolism in [Acidaminococcus] sp. CAG:917 (metagenomic species pangenome msp_1286)
Subsystem of Gut microbiome atlas model msp_1286, a genome-scale metabolic model of [Acidaminococcus] sp. CAG:917 (metagenomic species pangenome msp_1286). It holds 52 reactions.
The model file names no subsystems; reactions are grouped by the subsystem or pathway that their identifiers have in BiGG, VMH, KEGG or MetaCyc, so a group may be only a fragment of its pathway.

1. ATP phosphohydrolase (protein-secreting), EC 3.6.1.3, 3.6.1.5, 3.6.1.8, 3.6.1.15, 3.6.3.1, 3.6.3.2, 3.6.3.3, 3.6.3.4, 3.6.3.5, 3.6.3.6, 3.6.3.7, 3.6.3.8, 3.6.3.9, 3.6.3.10, 3.6.3.11, 3.6.3.12, 3.6.3.14, 3.6.3.15, 3.6.3.16, 3.6.3.17, 3.6.3.18, 3.6.3.19, 3.6.3.20, 3.6.3.21, 3.6.3.22, 3.6.3.23, 3.6.3.24, 3.6.3.25, 3.6.3.26, 3.6.3.27, 3.6.3.28, 3.6.3.29, 3.6.3.30, 3.6.3.31, 3.6.3.32, 3.6.3.33, 3.6.3.34, 3.6.3.35, 3.6.3.36, 3.6.3.37, 3.6.3.38, 3.6.3.39, 3.6.3.40, 3.6.3.41, 3.6.3.42, 3.6.3.43, 3.6.3.44, 3.6.3.46, 3.6.3.47, 3.6.3.48, 3.6.3.49, 3.6.3.50, 3.6.3.51, 3.6.3.52, 3.6.3.53, 3.6.4.1, 3.6.4.2, 3.6.4.3, 3.6.4.4, 3.6.4.5, 3.6.4.6, 3.6.4.7, 3.6.4.8, 3.6.4.9, 3.6.4.10, 3.6.4.11, 3.6.1.-
   H2O + ATP → ADP + Phosphate + H+  (cytosol)

2. ATP:AMP phosphotransferase, EC 2.7.4.3
   ATP + AMP ⇌ 2 ADP  (cytosol)

3. Adenosine 5'-monophosphate phosphohydrolase, EC 3.1.3.5, 3.1.3.5
   H2O + AMP → Phosphate + H+ + Adenosine  (cytosol)

4. Adenosine:orthophosphate ribosyltransferase, EC 2.4.2.1
   Phosphate + H+ + Adenosine ⇌ Adenine + Ribose 1-phosphate  (cytosol)

5. AMP:pyrophosphate phosphoribosyltransferase, EC 2.4.2.7, 2.4.2.8
   PRPP + Adenine → PPi + AMP  (cytosol)

6. Adenine aminohydrolase, EC 3.5.4.2
   H2O + H+ + Adenine → NH3 + HYXN  (cytosol)

7. IMP:pyrophosphate phosphoribosyltransferase, EC 2.4.2.8
   PRPP + HYXN → PPi + IMP  (cytosol)

8. Inosine 5'-monophosphate phosphohydrolase, EC 3.1.3.5, 3.1.3.5
   H2O + IMP → Phosphate + H+ + Inosine  (cytosol)

9. inosine:orthophosphate ribosyltransferase, EC 2.4.2.1, 2.4.2.15
   Phosphate + H+ + Inosine ⇌ HYXN + Ribose 1-phosphate  (cytosol)

10. Deoxyinosine:orthophosphate ribosyltransferase, EC 2.4.2.1, 2.4.2.4
   Phosphate + H+ + Deoxyinosine ⇌ HYXN + deoxyribose-1-phosphate  (cytosol)

11. Deoxyguanosine:orthophosphate ribosyltransferase, EC 2.4.2.1, 2.4.2.4
   Phosphate + H+ + Deoxyguanosine ⇌ Guanine + deoxyribose-1-phosphate  (cytosol)

12. GMP:pyrophosphate phosphoribosyltransferase, EC 2.4.2.7, 2.4.2.8, 2.4.2.22
   PRPP + Guanine → PPi + GMP  (cytosol)

13. ATP:(d)GMP phosphotransferase, EC 2.7.4.8
   ATP + GMP ⇌ ADP + GDP  (cytosol)

14. Guanosine 5'-monophosphate phosphohydrolase, EC 3.1.3.5, 3.1.3.5
   H2O + GMP → Phosphate + H+ + Guanosine  (cytosol)

15. guanosine:orthophosphate ribosyltransferase, EC 2.4.2.1, 2.4.2.15
   Phosphate + H+ + Guanosine ⇌ Guanine + Ribose 1-phosphate  (cytosol)

16. Xanthosine:orthophosphate ribosyltransferase, EC 2.4.2.1
   Phosphate + H+ + Xanthosine ⇌ XAN + Ribose 1-phosphate  (cytosol)

17. XMP:pyrophosphate phosphoribosyltransferase, EC 2.4.2.22, 2.4.2.8
   PRPP + XAN → PPi + XMP  (cytosol)

18. IMP:NAD+ oxidoreductase, EC 1.1.1.205
   H2O + NAD + IMP ⇌ NADH + H+ + XMP  (cytosol)

19. Xanthosine-5'-phosphate:ammonia ligase (AMP-forming), EC 6.3.4.1, 6.3.5.2
   ATP + NH3 + XMP ⇌ PPi + AMP + H+ + GMP  (cytosol)

20. Xanthosine-5'-phosphate:L-glutamine amido-ligase (AMP-forming), EC 6.3.5.2
   H2O + ATP + L-Glutamine + XMP → PPi + AMP + L-Glutamate + H+ + GMP  (cytosol)

21. Xanthosine 5'-phosphate phosphohydrolase, EC 3.1.3.5, 3.1.3.5
   H2O + XMP → Phosphate + H+ + Xanthosine  (cytosol)

22. Deoxyadenosine:orthophosphate ribosyltransferase, EC 2.4.2.1, 2.4.2.4
   Phosphate + H+ + Deoxyadenosine ⇌ Adenine + deoxyribose-1-phosphate  (cytosol)

23. IMP 1,2-hydrolase (decyclizing), EC 3.5.4.10
   H2O + IMP ⇌ FAICAR  (cytosol)

24. IMP:L-aspartate ligase (GDP-forming), EC 6.3.4.4
   GTP + L-Aspartate + IMP ⇌ Phosphate + GDP + 2 H+ + Adenylosuccinate  (cytosol)

25. N6-(1,2-Dicarboxyethyl)AMP AMP-lyase, EC 4.3.2.2
   Adenylosuccinate ⇌ AMP + Fumarate  (cytosol)

26. 1-(5'-Phosphoribosyl)-5-amino-4-(N-succinocarboxamide)-imidazole, EC 4.3.2.2
   SAICAR ⇌ Fumarate + AICAR  (cytosol)

27. 10-Formyltetrahydrofolate:5'-phosphoribosyl-5-amino-4-, EC 2.1.2.3
   10-Formyltetrahydrofolate + AICAR → Tetrahydrofolate + FAICAR  (cytosol)

28. P1,P4-Bis(5'-adenosyl) tetraphosphate nucleotidohydrolase, EC 3.6.1.17
   H2O + AppppA → ATP + AMP  (cytosol)

29. Guanosine 5'-triphosphate pyrophosphohydrolase, EC 3.6.1.8, 3.6.1.19
   H2O + GTP → PPi + GMP  (cytosol)

30. ATP:GTP 3'-pyrophosphotransferase, EC 2.7.6.5
   ATP + GTP → AMP + Guanosine 5'-triphosphate,3'-diphosphate  (cytosol)

31. Guanosine 3'-diphosphate 5'-triphosphate 5'-phosphohydrolase, EC 3.6.1.11, 3.6.1.40
   H2O + Guanosine 5'-triphosphate,3'-diphosphate → Phosphate + H+ + Guanosine 3',5'-bis(diphosphate)  (cytosol)

32. Inosine 5'-triphosphate pyrophosphohydrolase, EC 3.6.1.8, 3.6.1.19
   H2O + ITP → PPi + IMP  (cytosol)

33. ADPribose ribophosphohydrolase, EC 3.6.1.13
   H2O + ADPribose → AMP + ribose-5-phosphate  (cytosol)

34. 5-Phosphoribosylamine:pyrophosphate phosphoribosyltransferase, EC 2.4.2.14
   H2O + L-Glutamine + PRPP → PPi + L-Glutamate + 5-Phosphoribosylamine  (cytosol)

35. 5-Phospho-D-ribosylamine:glycine ligase (ADP-forming), EC 6.3.4.13
   ATP + Glycine + 5-Phosphoribosylamine → ADP + Phosphate + H+ + GAR  (cytosol)

36. 10-Formyltetrahydrofolate:5'-phosphoribosylglycinamide, EC 2.1.2.2
   10-Formyltetrahydrofolate + GAR → H+ + Tetrahydrofolate + N-Formyl-GAR  (cytosol)

37. 5'-Phosphoribosylformylglycinamide:L-glutamine amido-ligase, EC 6.3.5.3
   H2O + ATP + L-Glutamine + N-Formyl-GAR → ADP + Phosphate + L-Glutamate + H+ + 5'-Phosphoribosylformylglycinamidine  (cytosol)

38. 2-(Formamido)-N1-(5-phosphoribosyl)acetamidine cyclo-ligase, EC 6.3.3.1
   ATP + 5'-Phosphoribosylformylglycinamidine ⇌ ADP + Phosphate + H+ + AIR  (cytosol)

39. P1,P4-Bis(5'-nucleosyl)-tetraphosphate nucleotidohydrolase, EC 3.6.1.17
   H2O + GppppG → GTP + GMP  (cytosol)

40. P1,P4-Bis(5'-nucleosyl)-tetraphosphate nucleotidohydrolase, EC 3.6.1.17
   H2O + XppppX → XMP + XTP  (cytosol)

41. XTP pyrophosphohydrolase, EC 3.6.1.19
   H2O + XTP → PPi + XMP  (cytosol)

42. 2'-Deoxyinosine-5'-triphosphate pyrophosphohydrolase, EC 3.6.1.19
   H2O + dITP → PPi + dIMP  (cytosol)

43. 1-(5'-Phosphoribosyl)-5-amino-4-imidazolecarboxamide:pyrophosphate, EC 2.4.2.7
   PRPP + 5-Amino-4-imidazolecarboxyamide → PPi + AICAR  (cytosol)

44. 1-(5-Phosphoribosyl)-5-amino-4-carboxyimidazole:L-aspartate ligase, EC 6.3.2.6
   ATP + L-Aspartate + 5'-Phosphoribosyl-4-carboxy-5-aminoimidazole → ADP + Phosphate + 2 H+ + SAICAR  (cytosol)

45. 5-carboxyamino-1-(5-phospho-D-ribosyl)imidazole carboxymutase, EC 5.4.99.18
   5'-Phosphoribosyl-4-carboxy-5-aminoimidazole → H+ + 5-phosphoribosyl-5-carboxyaminoimidazole  (cytosol)

46. Ribonucleotide reductase: GTP, EC 1.17.4.2
   GTP + trdrd → H2O + dGTP + trdox  (cytosol)

47. 2'-Deoxyguanosine 5'-triphosphate pyrophosphohydrolase, EC 3.6.1.19
   H2O + dGTP → PPi + dGMP  (cytosol)

48. 2'-Deoxyguanosine 5'-monophosphate phosphohydrolase, EC 3.1.3.5, 3.1.3.5
   H2O + dGMP → Phosphate + H+ + Deoxyguanosine  (cytosol)

49. dGTP triphosphohydrolase, EC 3.1.5.1
   H+ + Deoxyguanosine + Triphosphate → H2O + dGTP  (cytosol)

50. ATP:(d)GMP phosphotransferase, EC 2.7.4.12, 2.7.4.8
   ATP + dGMP ⇌ ADP + dGDP  (cytosol)

51. (S)-Ureidoglycolate:NAD+ oxidoreductase, EC 1.1.1.154
   NADH + H+ + Oxalurate → NAD + Ureidoglycolate  (cytosol)

52. (S)-Ureidoglycolate:NADP+ oxidoreductase, EC 1.1.1.154
   NADP + Ureidoglycolate ⇌ NADPH + H+ + Oxalurate  (cytosol)